Fatty acid activation in Microbacterium humi DSM 21799
Subsystem of EMBL GEMs Microbacterium humi DSM 21799, a genome-scale metabolic model of Microbacterium humi DSM 21799. It holds 3 reactions and 3 genes.
The model file names no subsystems; reactions are grouped by the subsystem or pathway that their identifiers have in BiGG, VMH, KEGG or MetaCyc, so a group may be only a fragment of its pathway.

1. Fatty acid  CoA ligase  hexadecanoate (FACOAL160), EC 6.2.1.3
   ATP + CoA + Hexadecanoate (n-C16:0) -> AMP + Palmitoyl-CoA (n-C16:0CoA) + Diphosphate  (cytosol)
   Genes: WP_091184863.1 or WP_091187919.1 or WP_091187969.1

2. Fatty acid  CoA ligase  hexadecenoate (FACOAL161)
   ATP + CoA + Hexadecenoate (n-C16:1) -> AMP + Hexadecenoyl-CoA (n-C16:1CoA) + Diphosphate  (cytosol)
   Genes: WP_091184863.1 or WP_091187919.1

3. Fatty acid  CoA ligase  octadecenoate (FACOAL181)
   ATP + CoA + Octadecenoate (n-C18:1) -> AMP + Octadecenoyl-CoA (n-C18:1CoA) + Diphosphate  (cytosol)
   Genes: WP_091184863.1 or WP_091187919.1

Genes: WP_091184863.1, WP_091187919.1, WP_091187969.1